One subsystem of 1234 (emmaatlls/git_repository_emma), a genome-scale metabolic model of an organism or community that the file does not name: 23 reactions and 32 genes.
The model file names no subsystems; reactions are grouped by the subsystem or pathway that their identifiers have in BiGG, VMH, KEGG or MetaCyc, so a group may be only a fragment of its pathway.

1. L 3 aminoisobutyrate transaminase
   L-Alanine + (S)-Methylmalonate semialdehyde <=> L-3-Amino-isobutanoate + Pyruvate  (cytosol)
   Genes: ECPGAH_03179

2. 2-aceto-2-hydroxybutanoate synthase, EC 2.2.1.6
   2-Oxobutanoate + H+ + Pyruvate => (S)-2-Aceto-2-hydroxybutanoate + CO2  (cytosol)
   Genes: ECPGAH_03622 or ECPGAH_03724 or ECPGAH_04683 or ECPGAH_04769 or ECPGAH_05191 or ECPGAH_05380 or (ECPGAH_03724 and ECPGAH_03725)
   Rhea 27654, 27655; KEGG R08648; MetaNetX MNXR95260

3. Ketol-acid reductoisomerase (2-Acetolactate), EC 1.1.1.86
   (S)-2-Aceto-2-hydroxybutanoate + H+ + NADPH <=> (R)-2,3-Dihydroxy-3-methylpentanoate + NADP+  (cytosol)
   Genes: ECPGAH_03747
   Rhea 13493, 13494; MetaNetX MNXR100902

4. Dihydroxy-acid dehydratase (2,3-dihydroxy-3-methylpentanoate), EC 4.2.1.9
   (R)-2,3-Dihydroxy-3-methylpentanoate => (S)-3-Methyl-2-oxopentanoate + H2O  (cytosol)
   Genes: ECPGAH_03453 or ECPGAH_03544 or ECPGAH_04417
   Rhea 27694, 27695; KEGG R05070; MetaNetX MNXR97359

5. Isoleucine transaminase, EC 2.6.1.42
   2-Oxoglutarate + L-Isoleucine <=> (S)-3-Methyl-2-oxopentanoate + L-Glutamate  (cytosol)
   Genes: ECPGAH_00587
   Rhea 24801, 24802; KEGG R02199; MetaNetX MNXR96228

6. Leucine transaminase (irreversible), EC 2.6.1.42, 2.6.1.6, 2.6.1.67
   4-Methyl-2-oxopentanoate + L-Glutamate => 2-Oxoglutarate + L-Leucine  (cytosol)
   Genes: ECPGAH_00587
   Rhea 18321, 18322; KEGG R01090; MetaNetX MNXR96229

7. Valine transaminase, EC 2.6.1.42, 2.6.1.6
   2-Oxoglutarate + L-Valine <=> 3-Methyl-2-oxobutanoate + L-Glutamate  (cytosol)
   Genes: ECPGAH_00587
   Rhea 24813, 24814; KEGG R01214; MetaNetX MNXR96230

8. 2-isopropylmalate synthase, EC 2.3.3.13
   3-Methyl-2-oxobutanoate + Acetyl-CoA + H2O => 3-Carboxy-3-hydroxy-4-methylpentanoate + CoA + H+  (cytosol)
   Genes: ECPGAH_00332 or ECPGAH_03216
   Rhea 21524, 21525; KEGG R01213; MetaNetX MNXR100879

9. 2-isopropylmalate hydratase, EC 4.2.1.33
   2-Isopropylmaleate + H2O <=> 3-Carboxy-3-hydroxy-4-methylpentanoate  (cytosol)
   Genes: ECPGAH_02049 or (ECPGAH_01805 and ECPGAH_02049)
   Rhea 16293, 16294; KEGG R03968; MetaNetX MNXR100826

10. Valine-pyruvate aminotransferase, EC 2.6.1.66
   3-Methyl-2-oxobutanoate + L-Alanine <=> Pyruvate + L-Valine  (cytosol)
   Genes: ECPGAH_03750
   Rhea 22912, 22913; KEGG R01215; MetaNetX MNXR105217

11. Acetolactate synthase, EC 2.2.1.6
   H+ + 2 Pyruvate => (S)-2-Acetolactate + CO2  (cytosol)
   Genes: ECPGAH_02361 or ECPGAH_03622 or ECPGAH_03724 or ECPGAH_04390 or ECPGAH_04683 or ECPGAH_04769 or ECPGAH_05191 or ECPGAH_05380 or (ECPGAH_03724 and ECPGAH_03725)
   Rhea 25249, 25250; KEGG R00226; MetaNetX MNXR95271

12. Ketol-acid reductoisomerase (2,3-dihydroxy-3-methylbutanoate), EC 1.1.1.383, 1.1.1.86
   (R)-2,3-Dihydroxy-3-methylbutanoate + NADP+ <=> (S)-2-Acetolactate + H+ + NADPH  (cytosol)
   Genes: ECPGAH_03747
   Rhea 22068, 22069; KEGG R04439; MetaNetX MNXR97523

13. L leucine dehydrogenase, EC 1.4.1.9
   H2O + L-Leucine + NAD+ <=> 4-Methyl-2-oxopentanoate + H+ + NADH + Ammonium  (cytosol)
   Rhea 12220, 12221; KEGG R01088; MetaNetX MNXR101096

14. 3-hydroxyisobutyryl-CoA hydrolase, EC 3.1.2.4
   (S)-3-Hydroxyisobutyryl-CoA + H2O => 3-Hydroxy-2-methylpropanoate + CoA + H+  (cytosol)
   Genes: ECPGAH_02559
   MetaNetX MNXR137943

15. Acyl CoA dehydrogenase  isobutyryl CoA, EC 1.3.99.2
   2 Isobutyryl-CoA + O2 => 2 2-Methylprop-2-enoyl-CoA + 2 H2O  (cytosol)
   Genes: ECPGAH_04462 or ECPGAH_04472 or ECPGAH_04666
   MetaNetX MNXR95362

16. Dihydroxy-acid dehydratase (2,3-dihydroxy-3-methylbutanoate), EC 4.2.1.9
   (R)-2,3-Dihydroxy-3-methylbutanoate => 3-Methyl-2-oxobutanoate + H2O  (cytosol)
   Genes: ECPGAH_03453 or ECPGAH_03544 or ECPGAH_04417
   Rhea 24809, 24810; KEGG R04441; MetaNetX MNXR97358

17. 3-isopropylmalate dehydrogenase, EC 1.1.1.85
   3-Carboxy-2-hydroxy-4-methylpentanoate + NAD+ => 3-Carboxy-4-methyl-2-oxopentanoate + H+ + NADH  (cytosol)
   Genes: ECPGAH_01803 or ECPGAH_05965
   Rhea 10892, 10893; KEGG R04426; MetaNetX MNXR100878

18. 2-Oxo-4-methyl-3-carboxypentanoate decarboxylation, EC 1.1.1.85
   3-Carboxy-4-methyl-2-oxopentanoate + H+ => 4-Methyl-2-oxopentanoate + CO2  (cytosol)
   Genes: none (spontaneous)
   Rhea 25078, 25079; KEGG R01652; MetaNetX MNXR102180

19. 3-isopropylmalate dehydratase, EC 4.2.1.33
   3-Carboxy-2-hydroxy-4-methylpentanoate <=> 2-Isopropylmaleate + H2O  (cytosol)
   Genes: ECPGAH_02049 or (ECPGAH_01805 and ECPGAH_02049)
   Rhea 10676, 10677; KEGG R04001; MetaNetX MNXR100827

20. Isovaleryl CoA synthetase
   3-Methylbutanoic acid + ATP + CoA => AMP + Isovaleryl-CoA + Diphosphate  (cytosol)
   Genes: ECPGAH_01976

21. Methylmalonate semialdehyde dehydrogenase, EC 1.2.1.27
   2-Methyl-3-oxopropanoate + CoA + NAD+ => CO2 + NADH + Propanoyl-CoA  (cytosol)
   Genes: ECPGAH_01004
   KEGG R00922; MetaNetX MNXR101662

22. L-threonine deaminase, EC 4.3.1.19
   L-Threonine => 2-Oxobutanoate + Ammonium  (cytosol)
   Genes: ECPGAH_01276 or ECPGAH_01989 or ECPGAH_03174 or ECPGAH_04390 or ECPGAH_05796
   Rhea 22108, 22109; KEGG R00996; MetaNetX MNXR104714

23. Isoleucine biosynthesi step i
   2-Oxobutanoate + Hydroxy ethyl Thiamin diphosphate => (S)-2-Aceto-2-hydroxybutanoate + Thiamine diphosphate  (cytosol)
   Genes: ECPGAH_03622 or ECPGAH_03724 or ECPGAH_04683
   MetaNetX MNXR105294

Subsystem: Valine, leucine, and isoleucine metabolism